One subsystem of EMBL GEMs Lactobacillus sanfranciscensis TMW 1 1304, a genome-scale metabolic model of Lactobacillus sanfranciscensis TMW 1 1304: 7 reactions and 4 genes.
The model file names no subsystems; reactions are grouped by the subsystem or pathway that their identifiers have in BiGG, VMH, KEGG or MetaCyc, so a group may be only a fragment of its pathway.

1. Tetrahydrodipicolinate acetyltransferase, EC 2.3.1.-, 2.3.1.89
   Acetyl-CoA + H2O + 2,3,4,5-Tetrahydrodipicolinate → CoA + N Acetyl L 2 amino 6 oxopimelate  (cytosol)
   Genes: WP_014081399.1

2. Acetyl L L diaminopimelate aminotransferase
   L-Glutamate + N Acetyl L 2 amino 6 oxopimelate → 2-Oxoglutarate + N6 Acetyl LL 2 6 diaminopimelate  (cytosol)
   Genes: WP_041817828.1

3. N6 acetyl LL 2 6 diaminoheptanedioate amidohydrolase
   H2O + N6 Acetyl LL 2 6 diaminopimelate ⇌ LL-2,6-Diaminoheptanedioate + Acetate  (cytosol)
   Genes: WP_041817492.1

4. PSP D, EC 3.1.3.3
   H2O + D-O-Phosphoserine → Phosphate + D-Serine  (cytosol)

5. 5 deoxyribos 5 ylhomocysteinase, EC 4.4.1.21
   H2O + S-Ribosyl-L-homocysteine → L-Homocysteine + D-Ribose  (cytosol)

6. L methionine S oxide reductase  trdrd, EC 1.8.4.13, 1.8.4.14
   Reduced thioredoxin + L Methionine S oxide → H2O + L-Methionine + Oxidized thioredoxin  (cytosol)
   Genes: WP_014082007.1

7. L methionine S oxide reductase  H2O2
   Hydrogen peroxide + L-Methionine → H2O + L Methionine S oxide  (cytosol)
   Genes: WP_014082007.1

Genes: WP_041817492.1, WP_014081399.1, WP_041817828.1, WP_014082007.1

Subsystem: Amino acids and related molecules